A KEGG organism pathway
Organism: Vigna umbellata (ricebean) (Eukaryotes > Plants > Eudicots > Pea family)
Genes are placed on KEGG's reference pathway by orthology. The organism may not use every step.
Only part of this genome's gene assignments is listed here. (part 1 of 12)

## Reaction sequence 1
1. Acetyl-[acyl-carrier protein] + Malonyl-[acyl-carrier protein] <=> Acetoacetyl-[acp]. Acetyl-[acyl-carrier protein] + Malonyl-[acyl-carrier protein] <=> Acetoacetyl-[acp] + CO2 + Acyl-carrier protein (R04355, EC 2.3.1.179). Catalysed by 3-oxoacyl-[acyl-carrier-protein] synthase II: 124823953, 124824223, FAB1 (124828538), KASI (124845920).
2. Acetoacetyl-[acp] <=> (3R)-3-Hydroxybutanoyl-[acyl-carrier protein]. (3R)-3-Hydroxybutanoyl-[acyl-carrier protein] + NADP+ <=> Acetoacetyl-[acp] + NADPH + H+ (R04533, EC 1.1.1.100). Catalysed by 3-oxoacyl-[acyl-carrier protein] reductase: 124827911, 124830045.
3. (3R)-3-Hydroxybutanoyl-[acyl-carrier protein] <=> But-2-enoyl-[acyl-carrier protein]. (3R)-3-Hydroxybutanoyl-[acyl-carrier protein] <=> But-2-enoyl-[acyl-carrier protein] + H2O (R04428, EC 4.2.1.59). Catalysed by 3-hydroxyacyl-[acyl-carrier-protein] dehydratase: 124830027.
4. But-2-enoyl-[acyl-carrier protein] <=> Butyryl-[acp]. Butyryl-[acp] + NAD+ <=> But-2-enoyl-[acyl-carrier protein] + NADH + H+ (R04429, EC 1.3.1.9). Catalysed by enoyl-[acyl-carrier protein] reductase I: 124837719, 124843574. Alternatively: Butyryl-[acp] + NADP+ <=> But-2-enoyl-[acyl-carrier protein] + NADPH + H+ (R04430, EC 1.3.1.10, 1.3.1.-). Catalysed by enoyl-[acyl-carrier protein] reductase I: 124837719, 124843574; mitochondrial enoyl-[acyl-carrier protein] reductase / trans-2-enoyl-CoA reductase: 124830804.
5. Butyryl-[acp] + Malonyl-[acyl-carrier protein] <=> 3-Oxohexanoyl-[acp]. Butyryl-[acp] + Malonyl-[acyl-carrier protein] <=> 3-Oxohexanoyl-[acp] + CO2 + Acyl-carrier protein (R04952, EC 2.3.1.179). Catalysed by 3-oxoacyl-[acyl-carrier-protein] synthase II: 124823953, 124824223, FAB1, KASI.
6. 3-Oxohexanoyl-[acp] <=> (3R)-3-Hydroxyhexanoyl-[acyl-carrier protein]. (3R)-3-Hydroxyhexanoyl-[acyl-carrier protein] + NADP+ <=> 3-Oxohexanoyl-[acp] + NADPH + H+ (R04953, EC 1.1.1.100). Catalysed by 3-oxoacyl-[acyl-carrier protein] reductase: 124827911, 124830045.
7. (3R)-3-Hydroxyhexanoyl-[acyl-carrier protein] <=> trans-Hex-2-enoyl-[acp]. (3R)-3-Hydroxyhexanoyl-[acyl-carrier protein] <=> trans-Hex-2-enoyl-[acp] + H2O (R04954, EC 4.2.1.59). Catalysed by 3-hydroxyacyl-[acyl-carrier-protein] dehydratase: 124830027.
8. trans-Hex-2-enoyl-[acp] <=> Hexanoyl-[acp]. Hexanoyl-[acp] + NAD+ <=> trans-Hex-2-enoyl-[acp] + NADH + H+ (R04955, EC 1.3.1.9). Catalysed by enoyl-[acyl-carrier protein] reductase I: 124837719, 124843574. Alternatively: Hexanoyl-[acp] + NADP+ <=> trans-Hex-2-enoyl-[acp] + NADPH + H+ (R04956, EC 1.3.1.10, 1.3.1.-). Catalysed by enoyl-[acyl-carrier protein] reductase I: 124837719, 124843574; mitochondrial enoyl-[acyl-carrier protein] reductase / trans-2-enoyl-CoA reductase: 124830804.
9. Hexanoyl-[acp] + Malonyl-[acyl-carrier protein] <=> 3-Oxooctanoyl-[acp]. Hexanoyl-[acp] + Malonyl-[acyl-carrier protein] <=> 3-Oxooctanoyl-[acp] + CO2 + Acyl-carrier protein (R04957, EC 2.3.1.179). Catalysed by 3-oxoacyl-[acyl-carrier-protein] synthase II: 124823953, 124824223, FAB1, KASI.
10. 3-Oxooctanoyl-[acp] <=> (3R)-3-Hydroxyoctanoyl-[acyl-carrier protein]. (3R)-3-Hydroxyoctanoyl-[acyl-carrier protein] + NADP+ <=> 3-Oxooctanoyl-[acp] + NADPH + H+ (R04536, EC 1.1.1.100). Catalysed by 3-oxoacyl-[acyl-carrier protein] reductase: 124827911, 124830045.
11. (3R)-3-Hydroxyoctanoyl-[acyl-carrier protein] <=> trans-Oct-2-enoyl-[acp]. (3R)-3-Hydroxyoctanoyl-[acyl-carrier protein] <=> trans-Oct-2-enoyl-[acp] + H2O (R04537, EC 4.2.1.59). Catalysed by 3-hydroxyacyl-[acyl-carrier-protein] dehydratase: 124830027.
12. trans-Oct-2-enoyl-[acp] <=> Octanoyl-[acp]. Octanoyl-[acp] + NAD+ <=> trans-Oct-2-enoyl-[acp] + NADH + H+ (R04958, EC 1.3.1.9). Catalysed by enoyl-[acyl-carrier protein] reductase I: 124837719, 124843574. Alternatively: Octanoyl-[acp] + NADP+ <=> trans-Oct-2-enoyl-[acp] + NADPH + H+ (R04959, EC 1.3.1.10, 1.3.1.-). Catalysed by enoyl-[acyl-carrier protein] reductase I: 124837719, 124843574; mitochondrial enoyl-[acyl-carrier protein] reductase / trans-2-enoyl-CoA reductase: 124830804.
13. Octanoyl-[acp] + Malonyl-[acyl-carrier protein] <=> 3-Oxodecanoyl-[acp]. Octanoyl-[acp] + Malonyl-[acyl-carrier protein] <=> 3-Oxodecanoyl-[acp] + CO2 + Acyl-carrier protein (R04960, EC 2.3.1.179). Catalysed by 3-oxoacyl-[acyl-carrier-protein] synthase II: 124823953, 124824223, FAB1, KASI.
14. 3-Oxodecanoyl-[acp] <=> (3R)-3-Hydroxydecanoyl-[acyl-carrier protein]. (3R)-3-Hydroxydecanoyl-[acyl-carrier protein] + NADP+ <=> 3-Oxodecanoyl-[acp] + NADPH (R04534, EC 1.1.1.100). Catalysed by 3-oxoacyl-[acyl-carrier protein] reductase: 124827911, 124830045.
15. (3R)-3-Hydroxydecanoyl-[acyl-carrier protein] <=> trans-Dec-2-enoyl-[acp]. (3R)-3-Hydroxydecanoyl-[acyl-carrier protein] <=> trans-Dec-2-enoyl-[acp] + H2O (R04535, EC 4.2.1.59). Catalysed by 3-hydroxyacyl-[acyl-carrier-protein] dehydratase: 124830027.
16. trans-Dec-2-enoyl-[acp] <=> Decanoyl-[acp]. Decanoyl-[acp] + NAD+ <=> trans-Dec-2-enoyl-[acp] + NADH + H+ (R04961, EC 1.3.1.9). Catalysed by enoyl-[acyl-carrier protein] reductase I: 124837719, 124843574. Alternatively: Decanoyl-[acp] + NADP+ <=> trans-Dec-2-enoyl-[acp] + NADPH + H+ (R04962, EC 1.3.1.10, 1.3.1.-). Catalysed by enoyl-[acyl-carrier protein] reductase I: 124837719, 124843574; mitochondrial enoyl-[acyl-carrier protein] reductase / trans-2-enoyl-CoA reductase: 124830804.
17. Decanoyl-[acp] + Malonyl-[acyl-carrier protein] <=> 3-Oxododecanoyl-[acp]. Decanoyl-[acp] + Malonyl-[acyl-carrier protein] <=> 3-Oxododecanoyl-[acp] + CO2 + Acyl-carrier protein (R04963, EC 2.3.1.179). Catalysed by 3-oxoacyl-[acyl-carrier-protein] synthase II: 124823953, 124824223, FAB1, KASI.
18. 3-Oxododecanoyl-[acp] <=> (3R)-3-Hydroxydodecanoyl-[acyl-carrier protein]. (3R)-3-Hydroxydodecanoyl-[acyl-carrier protein] + NADP+ <=> 3-Oxododecanoyl-[acp] + NADPH + H+ (R04964, EC 1.1.1.100). Catalysed by 3-oxoacyl-[acyl-carrier protein] reductase: 124827911, 124830045.
19. (3R)-3-Hydroxydodecanoyl-[acyl-carrier protein] <=> trans-Dodec-2-enoyl-[acp]. (3R)-3-Hydroxydodecanoyl-[acyl-carrier protein] <=> trans-Dodec-2-enoyl-[acp] + H2O (R04965, EC 4.2.1.59). Catalysed by 3-hydroxyacyl-[acyl-carrier-protein] dehydratase: 124830027.
20. trans-Dodec-2-enoyl-[acp] <=> Dodecanoyl-[acyl-carrier protein]. Dodecanoyl-[acyl-carrier protein] + NAD+ <=> trans-Dodec-2-enoyl-[acp] + NADH + H+ (R04724, EC 1.3.1.9). Catalysed by enoyl-[acyl-carrier protein] reductase I: 124837719, 124843574. Alternatively: Dodecanoyl-[acyl-carrier protein] + NADP+ <=> trans-Dodec-2-enoyl-[acp] + NADPH + H+ (R04725, EC 1.3.1.10, 1.3.1.-). Catalysed by enoyl-[acyl-carrier protein] reductase I: 124837719, 124843574; mitochondrial enoyl-[acyl-carrier protein] reductase / trans-2-enoyl-CoA reductase: 124830804.
21. Dodecanoyl-[acyl-carrier protein] + Malonyl-[acyl-carrier protein] <=> 3-Oxotetradecanoyl-[acp]. Dodecanoyl-[acyl-carrier protein] + Malonyl-[acyl-carrier protein] <=> 3-Oxotetradecanoyl-[acp] + CO2 + Acyl-carrier protein (R04726, EC 2.3.1.179). Catalysed by 3-oxoacyl-[acyl-carrier-protein] synthase II: 124823953, 124824223, FAB1, KASI.
22. 3-Oxotetradecanoyl-[acp] <=> (3R)-3-Hydroxytetradecanoyl-[acyl-carrier protein]. (3R)-3-Hydroxytetradecanoyl-[acyl-carrier protein] + NADP+ <=> 3-Oxotetradecanoyl-[acp] + NADPH + H+ (R04566, EC 1.1.1.100). Catalysed by 3-oxoacyl-[acyl-carrier protein] reductase: 124827911, 124830045.
23. (3R)-3-Hydroxytetradecanoyl-[acyl-carrier protein] <=> trans-Tetradec-2-enoyl-[acp]. (3R)-3-Hydroxytetradecanoyl-[acyl-carrier protein] <=> trans-Tetradec-2-enoyl-[acp] + H2O (R04568, EC 4.2.1.59). Catalysed by 3-hydroxyacyl-[acyl-carrier-protein] dehydratase: 124830027.
24. trans-Tetradec-2-enoyl-[acp] <=> Tetradecanoyl-[acp]. Tetradecanoyl-[acp] + NAD+ <=> trans-Tetradec-2-enoyl-[acp] + NADH + H+ (R04966, EC 1.3.1.9). Catalysed by enoyl-[acyl-carrier protein] reductase I: 124837719, 124843574. Alternatively: Tetradecanoyl-[acp] + NADP+ <=> trans-Tetradec-2-enoyl-[acp] + NADPH + H+ (R04967, EC 1.3.1.10, 1.3.1.-). Catalysed by enoyl-[acyl-carrier protein] reductase I: 124837719, 124843574; mitochondrial enoyl-[acyl-carrier protein] reductase / trans-2-enoyl-CoA reductase: 124830804.
25. Tetradecanoyl-[acp] + Malonyl-[acyl-carrier protein] <=> 3-Oxohexadecanoyl-[acp]. Tetradecanoyl-[acp] + Malonyl-[acyl-carrier protein] <=> 3-Oxohexadecanoyl-[acp] + CO2 + Acyl-carrier protein (R04968, EC 2.3.1.179). Catalysed by 3-oxoacyl-[acyl-carrier-protein] synthase II: 124823953, 124824223, FAB1, KASI.
26. 3-Oxohexadecanoyl-[acp] <=> (3R)-3-Hydroxypalmitoyl-[acyl-carrier protein]. (3R)-3-Hydroxypalmitoyl-[acyl-carrier protein] + NADP+ <=> 3-Oxohexadecanoyl-[acp] + NADPH + H+ (R04543, EC 1.1.1.100). Catalysed by 3-oxoacyl-[acyl-carrier protein] reductase: 124827911, 124830045.
27. (3R)-3-Hydroxypalmitoyl-[acyl-carrier protein] <=> trans-Hexadec-2-enoyl-[acp]. (3R)-3-Hydroxypalmitoyl-[acyl-carrier protein] <=> trans-Hexadec-2-enoyl-[acp] + H2O (R04544, EC 4.2.1.59). Catalysed by 3-hydroxyacyl-[acyl-carrier-protein] dehydratase: 124830027.
28. trans-Hexadec-2-enoyl-[acp] <=> Hexadecanoyl-[acp]. Hexadecanoyl-[acp] + NAD+ <=> trans-Hexadec-2-enoyl-[acp] + NADH + H+ (R04969, EC 1.3.1.9). Catalysed by enoyl-[acyl-carrier protein] reductase I: 124837719, 124843574. Alternatively: Hexadecanoyl-[acp] + NADP+ <=> trans-Hexadec-2-enoyl-[acp] + NADPH + H+ (R04970, EC 1.3.1.10, 1.3.1.-). Catalysed by enoyl-[acyl-carrier protein] reductase I: 124837719, 124843574; mitochondrial enoyl-[acyl-carrier protein] reductase / trans-2-enoyl-CoA reductase: 124830804.

## Reaction sequence 2
1. Palmitoyl-CoA <=> trans-Hexadec-2-enoyl-CoA. Palmitoyl-CoA + FAD <=> trans-Hexadec-2-enoyl-CoA + FADH2 (R01279, EC 1.3.3.6, 1.3.8.7). Catalysed by acyl-CoA oxidase: LOC124830598 (124830598), LOC124839743 (124839743), LOC124842080 (124842080), 124842081, LOC124842085 (124842085), LOC124847111 (124847111), LOC124847494 (124847494), ACX2 (124848548), LOC148190828 (148190828); acyl-CoA dehydrogenase: IBR3 (124834065).
2. trans-Hexadec-2-enoyl-CoA <=> (S)-3-Hydroxyhexadecanoyl-CoA. (S)-3-Hydroxyhexadecanoyl-CoA <=> trans-Hexadec-2-enoyl-CoA + H2O (R04738, EC 4.2.1.17). Catalysed by enoyl-CoA hydratase: 124845876; enoyl-CoA hydratase/3-hydroxyacyl-CoA dehydrogenase: 124837766, 124837770, AIM1 (124839251), 124839256.
3. (S)-3-Hydroxyhexadecanoyl-CoA <=> 3-Oxopalmitoyl-CoA. (S)-3-Hydroxyhexadecanoyl-CoA + NAD+ <=> 3-Oxopalmitoyl-CoA + NADH + H+ (R04737, EC 1.1.1.211, 1.1.1.35). Catalysed by enoyl-CoA hydratase/3-hydroxyacyl-CoA dehydrogenase: 124837766, 124837770, AIM1, 124839256.
4. 3-Oxopalmitoyl-CoA <=> Tetradecanoyl-CoA + Acetyl-CoA. Tetradecanoyl-CoA + Acetyl-CoA <=> CoA + 3-Oxopalmitoyl-CoA (R03991, EC 2.3.1.16). Catalysed by acetyl-CoA acyltransferase 1: 124821194, 124821205, 124838734.
5. Tetradecanoyl-CoA <=> trans-Tetradec-2-enoyl-CoA. Tetradecanoyl-CoA + FAD <=> trans-Tetradec-2-enoyl-CoA + FADH2 (R03990, EC 1.3.3.6, 1.3.8.7). Catalysed by acyl-CoA oxidase: LOC124830598, LOC124839743, LOC124842080, 124842081, LOC124842085, LOC124847111, LOC124847494, ACX2, LOC148190828; acyl-CoA dehydrogenase: IBR3.
6. trans-Tetradec-2-enoyl-CoA <=> (S)-3-Hydroxytetradecanoyl-CoA. (S)-3-Hydroxytetradecanoyl-CoA <=> trans-Tetradec-2-enoyl-CoA + H2O (R04740, EC 4.2.1.17). Catalysed by enoyl-CoA hydratase: 124845876; enoyl-CoA hydratase/3-hydroxyacyl-CoA dehydrogenase: 124837766, 124837770, AIM1, 124839256.
7. (S)-3-Hydroxytetradecanoyl-CoA <=> 3-Oxotetradecanoyl-CoA. (S)-3-Hydroxytetradecanoyl-CoA + NAD+ <=> 3-Oxotetradecanoyl-CoA + NADH (R04739, EC 1.1.1.211, 1.1.1.35). Catalysed by enoyl-CoA hydratase/3-hydroxyacyl-CoA dehydrogenase: 124837766, 124837770, AIM1, 124839256.
8. 3-Oxotetradecanoyl-CoA <=> Lauroyl-CoA + Acetyl-CoA. Lauroyl-CoA + Acetyl-CoA <=> CoA + 3-Oxotetradecanoyl-CoA (R03858, EC 2.3.1.16). Catalysed by acetyl-CoA acyltransferase 1: 124821194, 124821205, 124838734.
9. Lauroyl-CoA <=> 2-trans-Dodecenoyl-CoA. Lauroyl-CoA + FAD <=> 2-trans-Dodecenoyl-CoA + FADH2 (R03857, EC 1.3.3.6, 1.3.8.7). Catalysed by acyl-CoA oxidase: LOC124830598, LOC124839743, LOC124842080, 124842081, LOC124842085, LOC124847111, LOC124847494, ACX2, LOC148190828; acyl-CoA dehydrogenase: IBR3.
10. 2-trans-Dodecenoyl-CoA <=> (S)-3-Hydroxydodecanoyl-CoA. (S)-3-Hydroxydodecanoyl-CoA <=> 2-trans-Dodecenoyl-CoA + H2O (R04170, EC 4.2.1.17). Catalysed by enoyl-CoA hydratase: 124845876; enoyl-CoA hydratase/3-hydroxyacyl-CoA dehydrogenase: 124837766, 124837770, AIM1, 124839256.
11. (S)-3-Hydroxydodecanoyl-CoA <=> 3-Oxododecanoyl-CoA. (S)-3-Hydroxydodecanoyl-CoA + NAD+ <=> 3-Oxododecanoyl-CoA + NADH + H+ (R04741, EC 1.1.1.211, 1.1.1.35). Catalysed by enoyl-CoA hydratase/3-hydroxyacyl-CoA dehydrogenase: 124837766, 124837770, AIM1, 124839256.
12. 3-Oxododecanoyl-CoA <=> Decanoyl-CoA + Acetyl-CoA. Decanoyl-CoA + Acetyl-CoA <=> CoA + 3-Oxododecanoyl-CoA (R04742, EC 2.3.1.16). Catalysed by acetyl-CoA acyltransferase 1: 124821194, 124821205, 124838734.
13. Decanoyl-CoA <=> trans-Dec-2-enoyl-CoA. Decanoyl-CoA + FAD <=> trans-Dec-2-enoyl-CoA + FADH2 (R04754, EC 1.3.3.6, 1.3.8.7). Catalysed by acyl-CoA oxidase: LOC124830598, LOC124839743, LOC124842080, 124842081, LOC124842085, LOC124847111, LOC124847494, ACX2, LOC148190828; acyl-CoA dehydrogenase: IBR3.
14. trans-Dec-2-enoyl-CoA <=> (S)-Hydroxydecanoyl-CoA. (S)-Hydroxydecanoyl-CoA <=> trans-Dec-2-enoyl-CoA + H2O (R04744, EC 4.2.1.17). Catalysed by enoyl-CoA hydratase: 124845876; enoyl-CoA hydratase/3-hydroxyacyl-CoA dehydrogenase: 124837766, 124837770, AIM1, 124839256.
15. (S)-Hydroxydecanoyl-CoA <=> 3-Oxodecanoyl-CoA. (S)-Hydroxydecanoyl-CoA + NAD+ <=> 3-Oxodecanoyl-CoA + NADH + H+ (R04743, EC 1.1.1.211, 1.1.1.35). Catalysed by enoyl-CoA hydratase/3-hydroxyacyl-CoA dehydrogenase: 124837766, 124837770, AIM1, 124839256.
16. 3-Oxodecanoyl-CoA <=> Octanoyl-CoA + Acetyl-CoA. Octanoyl-CoA + Acetyl-CoA <=> CoA + 3-Oxodecanoyl-CoA (R03778, EC 2.3.1.16). Catalysed by acetyl-CoA acyltransferase 1: 124821194, 124821205, 124838734.
17. Octanoyl-CoA <=> trans-Oct-2-enoyl-CoA. Octanoyl-CoA + FAD <=> trans-Oct-2-enoyl-CoA + FADH2 (R03777, EC 1.3.3.6, 1.3.8.7). Catalysed by acyl-CoA oxidase: LOC124830598, LOC124839743, LOC124842080, 124842081, LOC124842085, LOC124847111, LOC124847494, ACX2, LOC148190828; acyl-CoA dehydrogenase: IBR3.
18. trans-Oct-2-enoyl-CoA <=> (S)-3-Hydroxyoctanoyl-CoA. (S)-3-Hydroxyoctanoyl-CoA <=> trans-Oct-2-enoyl-CoA + H2O (R04746, EC 4.2.1.17). Catalysed by enoyl-CoA hydratase: 124845876; enoyl-CoA hydratase/3-hydroxyacyl-CoA dehydrogenase: 124837766, 124837770, AIM1, 124839256.
19. (S)-3-Hydroxyoctanoyl-CoA <=> 3-Oxooctanoyl-CoA. (S)-3-Hydroxyoctanoyl-CoA + NAD+ <=> 3-Oxooctanoyl-CoA + NADH + H+ (R04745, EC 1.1.1.211, 1.1.1.35). Catalysed by enoyl-CoA hydratase/3-hydroxyacyl-CoA dehydrogenase: 124837766, 124837770, AIM1, 124839256.
20. 3-Oxooctanoyl-CoA <=> Hexanoyl-CoA + Acetyl-CoA. Hexanoyl-CoA + Acetyl-CoA <=> CoA + 3-Oxooctanoyl-CoA (R04747, EC 2.3.1.16). Catalysed by acetyl-CoA acyltransferase 1: 124821194, 124821205, 124838734.
21. Hexanoyl-CoA <=> trans-Hex-2-enoyl-CoA. Hexanoyl-CoA + FAD <=> trans-Hex-2-enoyl-CoA + FADH2 (R04751, EC 1.3.3.6, 1.3.8.7). Catalysed by acyl-CoA oxidase: LOC124830598, LOC124839743, LOC124842080, 124842081, LOC124842085, LOC124847111, LOC124847494, ACX2, LOC148190828; acyl-CoA dehydrogenase: IBR3.
22. trans-Hex-2-enoyl-CoA <=> (S)-Hydroxyhexanoyl-CoA. (S)-Hydroxyhexanoyl-CoA <=> trans-Hex-2-enoyl-CoA + H2O (R04749, EC 4.2.1.17). Catalysed by enoyl-CoA hydratase: 124845876; enoyl-CoA hydratase/3-hydroxyacyl-CoA dehydrogenase: 124837766, 124837770, AIM1, 124839256.
23. (S)-Hydroxyhexanoyl-CoA <=> 3-Oxohexanoyl-CoA. (S)-Hydroxyhexanoyl-CoA + NAD+ <=> 3-Oxohexanoyl-CoA + NADH + H+ (R04748, EC 1.1.1.211, 1.1.1.35). Catalysed by enoyl-CoA hydratase/3-hydroxyacyl-CoA dehydrogenase: 124837766, 124837770, AIM1, 124839256.
24. 3-Oxohexanoyl-CoA <=> Butanoyl-CoA + Acetyl-CoA. Acetyl-CoA + Butanoyl-CoA <=> CoA + 3-Oxohexanoyl-CoA (R01177, EC 2.3.1.16, 2.3.1.9). Catalysed by acetyl-CoA C-acetyltransferase: 124820990; acetyl-CoA acyltransferase 1: 124821194, 124821205, 124838734.
25. Butanoyl-CoA <=> Crotonoyl-CoA. Butanoyl-CoA + FAD <=> FADH2 + Crotonoyl-CoA (R01175, EC 1.3.3.6, 1.3.8.7). Catalysed by acyl-CoA oxidase: LOC124830598, LOC124839743, LOC124842080, 124842081, LOC124842085, LOC124847111, LOC124847494, ACX2, LOC148190828; acyl-CoA dehydrogenase: IBR3.
26. Crotonoyl-CoA <=> (S)-3-Hydroxybutanoyl-CoA. (S)-3-Hydroxybutanoyl-CoA <=> Crotonoyl-CoA + H2O (R03026, EC 4.2.1.17). Catalysed by enoyl-CoA hydratase: 124845876; enoyl-CoA hydratase/3-hydroxyacyl-CoA dehydrogenase: 124837766, 124837770, AIM1, 124839256.
27. (S)-3-Hydroxybutanoyl-CoA <=> Acetoacetyl-CoA. (S)-3-Hydroxybutanoyl-CoA + NAD+ <=> Acetoacetyl-CoA + NADH + H+ (R01975, EC 1.1.1.35). Catalysed by enoyl-CoA hydratase/3-hydroxyacyl-CoA dehydrogenase: 124837766, 124837770, AIM1, 124839256.
28. Acetoacetyl-CoA <=> Acetyl-CoA. 2 Acetyl-CoA <=> CoA + Acetoacetyl-CoA (R00238, EC 2.3.1.16, 2.3.1.9). Catalysed by acetyl-CoA C-acetyltransferase: 124820990; acetyl-CoA acyltransferase 1: 124821194, 124821205, 124838734.

## Reaction sequence 3 (genes listed for only part of it)
1. (S)-2,3-Epoxysqualene <=> Cycloartenol (R03200, EC 5.4.99.8). Catalysed by cycloartenol synthase: 124837235.
2. Cycloartenol <=> 24-Methylidenecycloartanol. Cycloartenol + S-Adenosyl-L-methionine <=> 24-Methylidenecycloartanol + S-Adenosyl-L-homocysteine (R07481, EC 2.1.1.41). Catalysed by sterol 24-C-methyltransferase: SMT1 (124835473).
3. 24-Methylidenecycloartanol <=> 3beta-Hydroxy-4beta,14alpha-dimethyl-9beta,19-cyclo-5alpha-ergost-24(24(1))-en-4alpha-carboxylate. 24-Methylidenecycloartanol + 6 Ferrocytochrome b5 + 3 Oxygen + 6 H+ <=> 3beta-Hydroxy-4beta,14alpha-dimethyl-9beta,19-cyclo-5alpha-ergost-24(24(1))-en-4alpha-carboxylate + 6 Ferricytochrome b5 + 4 H2O (R12377, EC 1.14.18.10). Catalysed by plant 4,4-dimethylsterol C-4alpha-methyl-monooxygenase: 124828945, 124846174.
4. 3beta-Hydroxy-4beta,14alpha-dimethyl-9beta,19-cyclo-5alpha-ergost-24(24(1))-en-4alpha-carboxylate <=> Cycloeucalenone. 3beta-Hydroxy-4beta,14alpha-dimethyl-9beta,19-cyclo-5alpha-ergost-24(24(1))-en-4alpha-carboxylate + NAD+ <=> Cycloeucalenone + NADH + CO2 + H+ (R12371, EC 1.1.1.418). Catalysed by plant 3beta-hydroxysteroid-4alpha-carboxylate 3-dehydrogenase: 124838479, 124848767.
5. Cycloeucalenone <=> Cycloeucalenol. Reaction R12399.
6. Cycloeucalenol <=> Obtusifoliol (R03775, EC 5.5.1.9). Catalysed by cycloeucalenol cycloisomerase: CPI1 (124842371).
7. Obtusifoliol <=> 4alpha-Methyl-5alpha-ergosta-8,14,24(28)-trien-3beta-ol. Obtusifoliol + 3 [Reduced NADPH---hemoprotein reductase] + 3 Oxygen <=> 4alpha-Methyl-5alpha-ergosta-8,14,24(28)-trien-3beta-ol + Formate + 3 [Oxidized NADPH---hemoprotein reductase] + 4 H2O (R05731, EC 1.14.14.154). Catalysed by sterol 14alpha-demethylase: 124847915.
8. 4alpha-Methyl-5alpha-ergosta-8,14,24(28)-trien-3beta-ol <=> 4alpha-Methylfecosterol. 4alpha-Methyl-5alpha-ergosta-8,14,24(28)-trien-3beta-ol + NADPH + H+ <=> 4alpha-Methylfecosterol + NADP+ (R07483, EC 1.3.1.70). Catalysed by Delta14-sterol reductase: FK (124845537).
9. 4alpha-Methylfecosterol <=> 24-Methylenelophenol (R07484, EC 5.3.3.5). Catalysed by cholestenol Delta-isomerase: HYD1 (124833143).
10. 24-Methylenelophenol <=> 24-Ethylidenelophenol. S-Adenosyl-L-methionine + 24-Methylenelophenol <=> S-Adenosyl-L-homocysteine + 24-Ethylidenelophenol (R05776, EC 2.1.1.143). Catalysed by 24-methylenesterol C-methyltransferase: 124830308, 124838816.
11. 24-Ethylidenelophenol <=> 4alpha-Carboxy-stigmasta-7,24(24(1))-dien-3beta-ol. 24-Ethylidenelophenol + 6 Ferrocytochrome b5 + 3 Oxygen + 6 H+ <=> 4alpha-Carboxy-stigmasta-7,24(24(1))-dien-3beta-ol + 6 Ferricytochrome b5 + 4 H2O (R12379, EC 1.14.18.11). Catalysed by plant 4alpha-monomethylsterol monooxygenase: 124827607, 124843154.
12. 4alpha-Carboxy-stigmasta-7,24(24(1))-dien-3beta-ol <=> Avenastenone. 4alpha-Carboxy-stigmasta-7,24(24(1))-dien-3beta-ol + NAD+ <=> Avenastenone + NADH + CO2 + H+ (R12376, EC 1.1.1.418). Catalysed by plant 3beta-hydroxysteroid-4alpha-carboxylate 3-dehydrogenase: 124838479, 124848767.
13. Avenastenone <=> Delta7-Avenasterol. Reaction R12401.
14. Delta7-Avenasterol <=> 5-Dehydroavenasterol. Delta7-Avenasterol + 2 Ferrocytochrome b5 + Oxygen + 2 H+ <=> 5-Dehydroavenasterol + 2 Ferricytochrome b5 + 2 H2O (R07486, EC 1.14.19.20). Catalysed by Delta7-sterol 5-desaturase: 124827098.
15. 5-Dehydroavenasterol <=> Isofucosterol (R07487, EC 1.3.1.21). Catalysed by 7-dehydrocholesterol reductase: DWF5 (124835918).
16. Isofucosterol <=> beta-Sitosterol. Isofucosterol + NADPH + H+ <=> beta-Sitosterol + NADP+ (R07488, EC 1.3.1.-). Catalysed by Delta24-sterol reductase: DWF1 (124827967).
17. From the product of step 9: 24-Methylenelophenol <=> 3beta-Hydroxyergosta-7,24(24(1))-dien-4alpha-carboxylate. 24-Methylenelophenol + 6 Ferrocytochrome b5 + 3 Oxygen + 6 H+ <=> 3beta-Hydroxyergosta-7,24(24(1))-dien-4alpha-carboxylate + 6 Ferricytochrome b5 + 4 H2O (R12378, EC 1.14.18.11). Catalysed by plant 4alpha-monomethylsterol monooxygenase: 124827607, 124843154.
18. 3beta-Hydroxyergosta-7,24(24(1))-dien-4alpha-carboxylate <=> Episterone. 3beta-Hydroxyergosta-7,24(24(1))-dien-4alpha-carboxylate + NAD+ <=> Episterone + NADH + CO2 + H+ (R12375, EC 1.1.1.418). Catalysed by plant 3beta-hydroxysteroid-4alpha-carboxylate 3-dehydrogenase: 124838479, 124848767.
19. Episterone <=> Episterol. Reaction R12400.
20. Episterol <=> 5-Dehydroepisterol. Episterol + 2 Ferrocytochrome b5 + Oxygen + 2 H+ <=> 5-Dehydroepisterol + 2 Ferricytochrome b5 + 2 H2O (R07491, EC 1.14.19.20). Catalysed by Delta7-sterol 5-desaturase: 124827098.
21. 5-Dehydroepisterol <=> 24-Methylenecholesterol (R07492, EC 1.3.1.21). Catalysed by 7-dehydrocholesterol reductase: DWF5.
22. 24-Methylenecholesterol <=> Campesterol. 24-Methylenecholesterol + NADPH + H+ <=> Campesterol + NADP+ (R07493, EC 1.3.1.-). Catalysed by Delta24-sterol reductase: DWF1.

## Reaction sequence 4 (genes listed for only part of it)
1. (9Z,12Z,15Z)-Octadecatrienoic acid <=> 13(S)-HPOT. (9Z,12Z,15Z)-Octadecatrienoic acid + Oxygen <=> 13(S)-HPOT (R07869, EC 1.13.11.12). Catalysed by lipoxygenase: 124822078, 124827988, 124828293, 124828294, 124829656, LOX6 (124833241), 124841523, 124842475, 124843986, 124848825.
2. 13(S)-HPOT <=> (9Z,15Z)-(13S)-12,13-Epoxyoctadeca-9,11,15-trienoic acid. 13(S)-HPOT <=> (9Z,15Z)-(13S)-12,13-Epoxyoctadeca-9,11,15-trienoic acid + H2O (R07863, EC 4.2.1.92). Catalysed by hydroperoxide dehydratase: 124824367, 124824501, 124838995, 124838996, 124847334.
3. (9Z,15Z)-(13S)-12,13-Epoxyoctadeca-9,11,15-trienoic acid <=> (9S,13S,15Z)-12-Oxophyto-10,15-dienoate (R03402, EC 5.3.99.6). Catalysed by allene oxide cyclase: 124821977, 124848294, 124848879.
4. (9S,13S,15Z)-12-Oxophyto-10,15-dienoate <=> (9S,13S,15Z)-12-Oxo-10,11-dihydrophyto-15-enoate. (9S,13S,15Z)-12-Oxo-10,11-dihydrophyto-15-enoate + NADP+ <=> (9S,13S,15Z)-12-Oxophyto-10,15-dienoate + NADPH + H+ (R03401, EC 1.3.1.42). Catalysed by 12-oxophytodienoic acid reductase: 124820385, 124823535, 124823536, 124823702, 124830330, 124830370, 124845489, 124845490.
5. (9S,13S,15Z)-12-Oxo-10,11-dihydrophyto-15-enoate <=> OPC8-CoA. ATP + (9S,13S,15Z)-12-Oxo-10,11-dihydrophyto-15-enoate + CoA <=> AMP + Diphosphate + OPC8-CoA (R07887, EC 6.2.1.-). Catalysed by OPC-8:0 CoA ligase 1: 124824025, 124830298.
6. OPC8-CoA <=> trans-2-Enoyl-OPC8-CoA. OPC8-CoA + FAD <=> trans-2-Enoyl-OPC8-CoA + FADH2 (R07888, EC 1.3.3.6). Catalysed by acyl-CoA oxidase: LOC124830598, LOC124839743, LOC124842080, 124842081, LOC124842085, LOC124847111, LOC124847494, ACX2, LOC148190828.
7. trans-2-Enoyl-OPC8-CoA => 3-Oxo-OPC8-CoA. 3-Hydroxy-OPC8-CoA <=> trans-2-Enoyl-OPC8-CoA + H2O (R07889, EC 4.2.1.17). Catalysed by enoyl-CoA hydratase/3-hydroxyacyl-CoA dehydrogenase: 124837766, 124837770, AIM1, 124839256. Alternatively: 3-Hydroxy-OPC8-CoA + NAD+ <=> 3-Oxo-OPC8-CoA + NADH + H+ (R07890, EC 1.1.1.211, 1.1.1.35). Catalysed by enoyl-CoA hydratase/3-hydroxyacyl-CoA dehydrogenase: 124837766, 124837770, AIM1, 124839256.
8. 3-Oxo-OPC8-CoA <=> OPC6-CoA. OPC6-CoA + Acetyl-CoA <=> CoA + 3-Oxo-OPC8-CoA (R07891, EC 2.3.1.16). Catalysed by acetyl-CoA acyltransferase 1: 124821194, 124821205, 124838734.
9. OPC6-CoA <=> trans-2-Enoyl-OPC6-CoA. OPC6-CoA + FAD <=> trans-2-Enoyl-OPC6-CoA + FADH2 (R07892, EC 1.3.3.6). Catalysed by acyl-CoA oxidase: LOC124830598, LOC124839743, LOC124842080, 124842081, LOC124842085, LOC124847111, LOC124847494, ACX2, LOC148190828.
10. trans-2-Enoyl-OPC6-CoA => 3-Oxo-OPC6-CoA. 3-Hydroxy-OPC6-CoA <=> trans-2-Enoyl-OPC6-CoA + H2O (R07893, EC 4.2.1.17). Catalysed by enoyl-CoA hydratase/3-hydroxyacyl-CoA dehydrogenase: 124837766, 124837770, AIM1, 124839256. Alternatively: 3-Hydroxy-OPC6-CoA + NAD+ <=> 3-Oxo-OPC6-CoA + NADH + H+ (R07894, EC 1.1.1.211, 1.1.1.35). Catalysed by enoyl-CoA hydratase/3-hydroxyacyl-CoA dehydrogenase: 124837766, 124837770, AIM1, 124839256.
11. 3-Oxo-OPC6-CoA <=> OPC4-CoA. OPC4-CoA + Acetyl-CoA <=> CoA + 3-Oxo-OPC6-CoA (R07895, EC 2.3.1.16). Catalysed by acetyl-CoA acyltransferase 1: 124821194, 124821205, 124838734.
12. OPC4-CoA <=> trans-2-Enoyl-OPC4-CoA. OPC4-CoA + FAD <=> trans-2-Enoyl-OPC4-CoA + FADH2 (R07896, EC 1.3.3.6). Catalysed by acyl-CoA oxidase: LOC124830598, LOC124839743, LOC124842080, 124842081, LOC124842085, LOC124847111, LOC124847494, ACX2, LOC148190828.
13. trans-2-Enoyl-OPC4-CoA => 3-Oxo-OPC4-CoA. 3-Hydroxy-OPC4-CoA <=> trans-2-Enoyl-OPC4-CoA + H2O (R07897, EC 4.2.1.17). Catalysed by enoyl-CoA hydratase/3-hydroxyacyl-CoA dehydrogenase: 124837766, 124837770, AIM1, 124839256. Alternatively: 3-Hydroxy-OPC4-CoA + NAD+ <=> 3-Oxo-OPC4-CoA + NADH + H+ (R07898, EC 1.1.1.211, 1.1.1.35). Catalysed by enoyl-CoA hydratase/3-hydroxyacyl-CoA dehydrogenase: 124837766, 124837770, AIM1, 124839256.
14. 3-Oxo-OPC4-CoA <=> (+)-7-Isojasmonic acid CoA. (+)-7-Isojasmonic acid CoA + Acetyl-CoA <=> CoA + 3-Oxo-OPC4-CoA (R07899, EC 2.3.1.16). Catalysed by acetyl-CoA acyltransferase 1: 124821194, 124821205, 124838734.
15. (+)-7-Isojasmonic acid CoA <=> (+)-7-Isojasmonic acid. Reaction R07902.

## Reaction sequence 5 (genes listed for only part of it)
1. L-Phenylalanine <=> trans-Cinnamate. L-Phenylalanine <=> trans-Cinnamate + Ammonia (R00697, EC 4.3.1.24). Catalysed by phenylalanine ammonia-lyase: 124820676, 124820899, 124830268, 124830269, 124830270, 124830276, 124835178, 124835449, 124847222, 124847223.
2. trans-Cinnamate <=> 4-Coumarate. trans-Cinnamate + [Reduced NADPH---hemoprotein reductase] + Oxygen <=> 4-Coumarate + [Oxidized NADPH---hemoprotein reductase] + H2O (R02253, EC 1.14.14.91). Catalysed by trans-cinnamate 4-monooxygenase: 124828697, 124830235, 124843217.
3. New starting compound: L-Tyrosine <=> 4-Coumarate. Reaction R00737.
4. 4-Coumarate <=> p-Coumaroyl-CoA. ATP + 4-Coumarate + CoA <=> AMP + Diphosphate + p-Coumaroyl-CoA (R01616, EC 6.2.1.12). Catalysed by 4-coumarate--CoA ligase: 124820480, 124821864, 124826919, 124834000, 124835102, 124835105, 124835107, 124837978, ACOS5 (124840405), 124840409, 124842685, 124843272, 124844293, 124847644.
5. p-Coumaroyl-CoA <=> 4-Hydroxycinnamyl aldehyde. 4-Hydroxycinnamyl aldehyde + CoA + NADP+ <=> p-Coumaroyl-CoA + NADPH + H+ (R01615, EC 1.2.1.44). Catalysed by cinnamoyl-CoA reductase: 124835895, 124843257.
6. 4-Hydroxycinnamyl aldehyde <=> 4-Coumaryl alcohol. 4-Hydroxycinnamyl aldehyde + NADPH + H+ <=> 4-Coumaryl alcohol + NADP+ (R07437, EC 1.1.1.195). Catalysed by cinnamyl-alcohol dehydrogenase: 124822181, CAD1 (124831127), CAD5 (124832142), CAD9 (124847928); cinnamyl-alcohol dehydrogenase: 124819935, 124835480, 124845534, 124845541, 124845549.
7. From the product of step 4: p-Coumaroyl-CoA <=> 4-Coumaroylshikimate. p-Coumaroyl-CoA + Shikimate <=> CoA + 4-Coumaroylshikimate (R02416, EC 2.3.1.133). Catalysed by shikimate O-hydroxycinnamoyltransferase: 124820009, 124825394, 124825722, SHT (124825738), 124831523, 124834861, 124834862, 124835901, 124835922, GLC (124839131), 124841123, 124841124, 124843270, 124843288, 124848202.
8. 4-Coumaroylshikimate <=> 5-O-Caffeoylshikimic acid. 4-Coumaroylshikimate + [Reduced NADPH---hemoprotein reductase] + Oxygen <=> 5-O-Caffeoylshikimic acid + [Oxidized NADPH---hemoprotein reductase] + H2O (R06582, EC 1.14.14.96). Catalysed by 5-O-(4-coumaroyl)-D-quinate 3'-monooxygenase: CYP98A3 (124835773).
9. 5-O-Caffeoylshikimic acid <=> Caffeoyl-CoA. 5-O-Caffeoylshikimic acid + CoA <=> Caffeoyl-CoA + Shikimate (R07433, EC 2.3.1.133). Catalysed by shikimate O-hydroxycinnamoyltransferase: 124820009, 124825394, 124825722, SHT, 124831523, 124834861, 124834862, 124835901, 124835922, GLC, 124841123, 124841124, 124843270, 124843288, 124848202.
10. Caffeoyl-CoA <=> Feruloyl-CoA. S-Adenosyl-L-methionine + Caffeoyl-CoA <=> S-Adenosyl-L-homocysteine + Feruloyl-CoA (R01942, EC 2.1.1.104). Catalysed by caffeoyl-CoA O-methyltransferase: 124823922, 124831121, 124843510, 124848337, 124848430, 124848493.
11. Feruloyl-CoA <=> Coniferyl aldehyde. Coniferyl aldehyde + CoA + NADP+ <=> Feruloyl-CoA + NADPH + H+ (R02193, EC 1.2.1.44). Catalysed by cinnamoyl-CoA reductase: 124835895, 124843257.
12. Coniferyl aldehyde <=> Coniferyl alcohol. Coniferyl alcohol + NADP+ <=> Coniferyl aldehyde + NADPH + H+ (R02593, EC 1.1.1.195). Catalysed by cinnamyl-alcohol dehydrogenase: 124822181, CAD1, CAD5, CAD9; cinnamyl-alcohol dehydrogenase: 124819935, 124835480, 124845534, 124845541, 124845549.
13. From the product of step 11: Coniferyl aldehyde <=> 5-Hydroxyconiferaldehyde. Coniferyl aldehyde + NADPH + H+ + Oxygen <=> 5-Hydroxyconiferaldehyde + NADP+ + H2O (R06572, EC 1.14.13.-). Catalysed by ferulate-5-hydroxylase: FAH1 (124834826), 124834827, 124844405.
14. 5-Hydroxyconiferaldehyde <=> Sinapoyl aldehyde. 5-Hydroxyconiferaldehyde + S-Adenosyl-L-methionine <=> Sinapoyl aldehyde + S-Adenosyl-L-homocysteine (R06576, EC 2.1.1.68). Catalysed by caffeic acid 3-O-methyltransferase / acetylserotonin O-methyltransferase / flavone 3'-O-methyltransferase: LOC124822830 (124822830), OMT1 (124834297), LOC124843151 (124843151), LOC124844039 (124844039), LOC148191436 (148191436).
15. Sinapoyl aldehyde <=> Sinapyl alcohol. Sinapyl alcohol + NADP+ <=> Sinapoyl aldehyde + NADPH + H+ (R03918, EC 1.1.1.195). Catalysed by cinnamyl-alcohol dehydrogenase: 124822181, CAD1, CAD5, CAD9; cinnamyl-alcohol dehydrogenase: 124819935, 124835480, 124845534, 124845541, 124845549.

## Reaction sequence 6
1. Phytyl diphosphate + Homogentisate <=> 2-Methyl-6-phytylquinol. Phytyl diphosphate + Homogentisate <=> 2-Methyl-6-phytylquinol + Diphosphate + CO2 (R07500, EC 2.5.1.115). Catalysed by homogentisate phytyltransferase / homogentisate geranylgeranyltransferase: 124821548, 124821741, 124821894, 124822627, HPT1 (124825735), 124829130, 124833116, 124833983, 124833984, 124833985, 124835144, 124840889, 124841787, 124843009, 124846378, 124848603.
2. 2-Methyl-6-phytylquinol <=> 2,3-Dimethyl-5-phytylquinol. 2-Methyl-6-phytylquinol + S-Adenosyl-L-methionine <=> 2,3-Dimethyl-5-phytylquinol + S-Adenosyl-L-homocysteine (R07501, EC 2.1.1.295). Catalysed by MPBQ/MSBQ methyltransferase: 124838164, APG1 (124844649).
3. 2,3-Dimethyl-5-phytylquinol <=> gamma-Tocopherol (R07502, EC 5.5.1.24). Catalysed by tocopherol cyclase: VTE1 (124822643).
4. gamma-Tocopherol <=> alpha-Tocopherol. S-Adenosyl-L-methionine + gamma-Tocopherol <=> S-Adenosyl-L-homocysteine + alpha-Tocopherol (R07236, EC 2.1.1.95). Catalysed by tocopherol O-methyltransferase: 124827030.
5. From the product of step 1: 2-Methyl-6-phytylquinol <=> delta-Tocopherol (R07503, EC 5.5.1.24). Catalysed by tocopherol cyclase: VTE1.
6. delta-Tocopherol <=> beta-Tocopherol. delta-Tocopherol + S-Adenosyl-L-methionine <=> beta-Tocopherol + S-Adenosyl-L-homocysteine (R07504, EC 2.1.1.95). Catalysed by tocopherol O-methyltransferase: 124827030.

Name of this pathway: Metabolic pathways - Vigna umbellata (ricebean)
KEGG pathway vum01100
Class: Pathway map
